modelSCE_HSA (edkerk/pcSecYeastSpecies): Reactions with no subsystem (part 46 of 132)
Organism: Saccharomyces cerevisiae S288C
21267 reactions and 874 genes.

9026. YOL011W GPI G6 M8 GLNG Golgi N linked glycosylation II sec MPOLI complex (YOL011W_GLNG_Golgi_N_linked_glycosylation_II_sec_MPOLI_complex)
   126 GDP-alpha-D-mannose + YOL011W_GPI_G6_M8_GNG_G1 → 126 GDP + YOL011W_GPI_G6_M8_GNG_G2  (Golgi)

9027. YOL011W GPI G6 M8 GLNG Golgi N linked glycosylation III sec MPoLII complex (YOL011W_GLNG_Golgi_N_linked_glycosylation_III_sec_MPoLII_complex)
   420 GDP-alpha-D-mannose + YOL011W_GPI_G6_M8_GNG_G2 → 420 GDP + YOL011W_GPI_G6_M8_GNG_G3  (Golgi)

9028. YOL011W GPI G6 M8 GLNG Golgi N linked glycosylation II sec Mnn1p Mnn2p Mnn5p complex (YOL011W_GLNG_Golgi_N_linked_glycosylation_II_sec_Mnn1p_Mnn2p_Mnn5p_complex)
   14 GDP-alpha-D-mannose + YOL011W_GPI_G6_M8_GNG_G3 → 14 GDP + YOL011W_GPI_G6_M8_GNG_G4  (Golgi)

9029. YOL011W_GPI_G6_M8_GNG_G4 Mature (YOL011W_Mature)
   YOL011W_GPI_G6_M8_GNG_G4 → YOL011W_GPI_G6_M8_GNG_G4_mature  (Golgi)

9030. YOL020W ERAD misfold sec Kar2p complex (YOL020W_misfold_ERAD_sec_Kar2p_complex)
   15 H2O + 15 ATP + YOL020W → 15 H+ + 15 phosphate + 15 ADP + YOL020W_misf  (endoplasmic reticulum)

9031. YOL020W_ERAD2B
   YOL020W_misf → YOL020W_misf_G1  (endoplasmic reticulum)

9032. YOL020W_ER no real function3 (YOL020W_ERAD3B)
   YOL020W_misf_G1 → YOL020W_misf_G2  (endoplasmic reticulum)

9033. YOL020W_ER no real function4 (YOL020W_ERAD4B)
   YOL020W_misf_G2 → YOL020W_misf_G3  (endoplasmic reticulum)

9034. YOL020W_GPImisfoldII (YOL020W_ERAD5B)
   YOL020W_misf_G3 → YOL020W_misf_G4  (endoplasmic reticulum)

9035. YOL020W_Survaliancecplx formation of misfoled protein_Yos9p_Hrd3p_Hrd1p_Usa1p_Der1p (YOL020W_ERADL_sec_Cue1p_Ubc6p_Ubc7p_Yos9p_Hrd1p_Hrd3p_Der1p_Usa1p_complex)
   YOL020W_misf_G4 → YOL020W_misf_G5  (endoplasmic reticulum)

9036. YOL020W_cycle_accumulation
   YOL020W_misf → YOL020W_misf2  (endoplasmic reticulum)

9037. YOL020W cycle accumulation sec acc kar2p complex (YOL020W_cycle_accumulation_sec_acc_Kar2p_complex)
   150 H2O + 150 ATP + YOL020W_misf2 → 150 H+ + 150 phosphate + 150 ADP + YOL020W_misfolding_acc  (endoplasmic reticulum)

9038. YOL020W ERAD sec Dsk2p Rad23p Uba1p complex (YOL020W_ERAD7C_sec_Dsk2p_Rad23p_Uba1p_complex)
   YOL020W_misf_G6 → YOL020W_misfolding  (cytoplasm)

9039. YOL020W_degradation_misfolding_c
   YOL020W_misfolding → YOL020W_subunit  (cytoplasm)

9040. r_YOL020W_subunit_degradation
   769 H2O + 769 ATP + YOL020W_subunit → 769 H+ + 769 phosphate + 21 L-glutamate + 12 L-methionine + 41 L-alanine + 15 L-glutamine + 769 ADP + 21 L-aspartate + 53 L-glycine + 19 L-arginine + 21 L-asparagine + 55 L-serine + 14 L-cysteine + 14 L-histidine + 61 L-isoleucine + 19 L-proline + 21 L-threonine + 17 L-tryptophan + 16 L-tyrosine + 57 L-leucine + 30 L-lysine + 41 L-phenylalanine + 45 L-valine  (cytoplasm)

9041. YOL020W_COPII_TransM_ERGL1B_sec_Sec12p_Sar1p_Sec23p_Sec24p_Bet1p_Bos1p_complex Pre budding complex forming for soluble proteins (YOL020W_COPII_TransM_ERGL1B_sec_Sec12p_Sar1p_Sec23p_Sec24p_Bet1p_Bos1p_complex)
   H2O + GTP + YOL020W → H+ + phosphate + GDP + YOL020W_COP_coated  (endoplasmic reticulum)

9042. YOL020W Mature (YOL020W_Mature)
   YOL020W → YOL020W_mature  (Golgi)

9043. YOL033W folding into m (YOL033W_folding_m)
   YOL033W_peptide → YOL033W_folding  (mitochondrion)

9044. YOL033W Misfolding (YOL033W_misfold_m)
   YOL033W_folding → YOL033W_misfolding  (mitochondrion)

9045. YOL033W Misfolding (YOL033W_degradation_misfolding_m)
   YOL033W_misfolding → YOL033W_subunit  (mitochondrion)

9046. YOL052C folding into n (YOL052C_folding_n)
   YOL052C_peptide → YOL052C_folding  (nucleus)

9047. YOL052C Misfolding (YOL052C_misfold_n)
   YOL052C_folding → YOL052C_misfolding  (nucleus)

9048. YOL052C Misfolding (YOL052C_degradation_misfolding_n)
   YOL052C_misfolding → YOL052C_subunit  (nucleus)

9049. YOL065C ERAD misfold sec Kar2p complex (YOL065C_misfold_ERAD_sec_Kar2p_complex)
   10 H2O + 10 ATP + YOL065C → 10 H+ + 10 phosphate + 10 ADP + YOL065C_misf  (endoplasmic reticulum)

9050. YOL065C_ERAD2B
   YOL065C_misf → YOL065C_misf_G1  (endoplasmic reticulum)

9051. YOL065C_ER no real function3 (YOL065C_ERAD3B)
   YOL065C_misf_G1 → YOL065C_misf_G2  (endoplasmic reticulum)

9052. YOL065C_ER no real function4 (YOL065C_ERAD4B)
   YOL065C_misf_G2 → YOL065C_misf_G3  (endoplasmic reticulum)

9053. YOL065C_GPImisfoldII (YOL065C_ERAD5B)
   YOL065C_misf_G3 → YOL065C_misf_G4  (endoplasmic reticulum)

9054. YOL065C_Survaliancecplx formation of misfoled protein_Yos9p_Hrd3p_Hrd1p_Usa1p_Der1p (YOL065C_ERADL_sec_Cue1p_Ubc6p_Ubc7p_Yos9p_Hrd1p_Hrd3p_Der1p_Usa1p_complex)
   YOL065C_misf_G4 → YOL065C_misf_G5  (endoplasmic reticulum)

9055. YOL065C_cycle_accumulation
   YOL065C_misf → YOL065C_misf2  (endoplasmic reticulum)

9056. YOL065C cycle accumulation sec acc kar2p complex (YOL065C_cycle_accumulation_sec_acc_Kar2p_complex)
   100 H2O + 100 ATP + YOL065C_misf2 → 100 H+ + 100 phosphate + 100 ADP + YOL065C_misfolding_acc  (endoplasmic reticulum)

9057. YOL065C ERAD sec Dsk2p Rad23p Uba1p complex (YOL065C_ERAD7C_sec_Dsk2p_Rad23p_Uba1p_complex)
   YOL065C_misf_G6 → YOL065C_misfolding  (cytoplasm)

9058. YOL065C_degradation_misfolding_c
   YOL065C_misfolding → YOL065C_subunit  (cytoplasm)

9059. r_YOL065C_subunit_degradation
   499 H2O + 499 ATP + YOL065C_subunit → 499 H+ + 499 phosphate + 22 L-glutamate + 4 L-methionine + 13 L-alanine + 13 L-glutamine + 499 ADP + 18 L-aspartate + 25 L-glycine + 17 L-arginine + 27 L-asparagine + 26 L-serine + 9 L-cysteine + 8 L-histidine + 22 L-isoleucine + 16 L-proline + 28 L-threonine + 8 L-tryptophan + 17 L-tyrosine + 45 L-leucine + 24 L-lysine + 18 L-phenylalanine + 25 L-valine  (cytoplasm)

9060. YOL065C_s_COPII_normal_ERGL1A_sec_Sec12p_Sar1p_Sec23p_Sec24p_Erv29p_Bet1p_Bos1p_complex Pre budding complex forming for soluble proteins (YOL065C_COPII_normal_ERGL1A_sec_Sec12p_Sar1p_Sec23p_Sec24p_Erv29p_Bet1p_Bos1p_complex)
   H2O + GTP + YOL065C → H+ + phosphate + GDP + YOL065C_COP_coated  (endoplasmic reticulum)

9061. YOL065C Mature (YOL065C_Mature)
   YOL065C → YOL065C_mature  (Golgi)

9062. YOL068C folding into n (YOL068C_folding_n)
   YOL068C_peptide → YOL068C_folding  (nucleus)

9063. YOL068C Misfolding (YOL068C_misfold_n)
   YOL068C_folding → YOL068C_misfolding  (nucleus)

9064. YOL068C Misfolding (YOL068C_degradation_misfolding_n)
   YOL068C_misfolding → YOL068C_subunit  (nucleus)

9065. YOL075C_degradation_misfolding_c
   YOL075C_misfolding → YOL075C_subunit  (cytoplasm)

9066. r_YOL075C_subunit_degradation
   1682 H2O + 1682 ATP + YOL075C_subunit → 1682 H+ + 1682 phosphate + 69 L-glutamate + 37 L-methionine + 76 L-alanine + 42 L-glutamine + 1682 ADP + 60 L-aspartate + 80 L-glycine + 55 L-arginine + 64 L-asparagine + 110 L-serine + 27 L-cysteine + 23 L-histidine + 95 L-isoleucine + 43 L-proline + 86 L-threonine + 11 L-tryptophan + 49 L-tyrosine + 143 L-leucine + 69 L-lysine + 75 L-phenylalanine + 81 L-valine  (cytoplasm)

9067. YOL075C M8 GLNG Golgi N linked glycosylation I sec Och1p complex (YOL075C_GLNG_Golgi_N_linked_glycosylation_I_sec_Och1p_complex)
   9 GDP-alpha-D-mannose + YOL075C_M8 → 9 GDP + YOL075C_M8_GNG_G1  (Golgi)

9068. YOL075C M8 GLNG Golgi N linked glycosylation II sec MPOLI complex (YOL075C_GLNG_Golgi_N_linked_glycosylation_II_sec_MPOLI_complex)
   81 GDP-alpha-D-mannose + YOL075C_M8_GNG_G1 → 81 GDP + YOL075C_M8_GNG_G2  (Golgi)

9069. YOL075C M8 GLNG Golgi N linked glycosylation III sec MPoLII complex (YOL075C_GLNG_Golgi_N_linked_glycosylation_III_sec_MPoLII_complex)
   270 GDP-alpha-D-mannose + YOL075C_M8_GNG_G2 → 270 GDP + YOL075C_M8_GNG_G3  (Golgi)

9070. YOL075C M8 GLNG Golgi N linked glycosylation II sec Mnn1p Mnn2p Mnn5p complex (YOL075C_GLNG_Golgi_N_linked_glycosylation_II_sec_Mnn1p_Mnn2p_Mnn5p_complex)
   9 GDP-alpha-D-mannose + YOL075C_M8_GNG_G3 → 9 GDP + YOL075C_M8_GNG_G4  (Golgi)

9071. YOL075C_M8_GNG_G4 Mature (YOL075C_Mature)
   YOL075C_M8_GNG_G4 → YOL075C_M8_GNG_G4_mature  (Golgi)

9072. YOL077W_A folding into m (YOL077W_A_folding_m)
   YOL077W_A_peptide → YOL077W_A_folding  (mitochondrion)

9073. YOL077W_A Misfolding (YOL077W_A_misfold_m)
   YOL077W_A_folding → YOL077W_A_misfolding  (mitochondrion)

9074. YOL077W_A Misfolding (YOL077W_A_degradation_misfolding_m)
   YOL077W_A_misfolding → YOL077W_A_subunit  (mitochondrion)

9075. YOL092W_degradation_misfolding_c
   YOL092W_misfolding → YOL092W_subunit  (cytoplasm)

9076. r_YOL092W_subunit_degradation
   400 H2O + 400 ATP + YOL092W_subunit → 400 H+ + 400 phosphate + 12 L-glutamate + 9 L-methionine + 14 L-alanine + 13 L-glutamine + 400 ADP + 14 L-aspartate + 17 L-glycine + 8 L-arginine + 21 L-asparagine + 27 L-serine + 5 L-cysteine + 3 L-histidine + 30 L-isoleucine + 16 L-proline + 8 L-threonine + 7 L-tryptophan + 12 L-tyrosine + 38 L-leucine + 9 L-lysine + 22 L-phenylalanine + 24 L-valine  (cytoplasm)

9077. YOL092W M8 GLNG Golgi N linked glycosylation I sec Och1p complex (YOL092W_GLNG_Golgi_N_linked_glycosylation_I_sec_Och1p_complex)
   3 GDP-alpha-D-mannose + YOL092W_M8 → 3 GDP + YOL092W_M8_GNG_G1  (Golgi)

9078. YOL092W M8 GLNG Golgi N linked glycosylation II sec MPOLI complex (YOL092W_GLNG_Golgi_N_linked_glycosylation_II_sec_MPOLI_complex)
   27 GDP-alpha-D-mannose + YOL092W_M8_GNG_G1 → 27 GDP + YOL092W_M8_GNG_G2  (Golgi)

9079. YOL092W M8 GLNG Golgi N linked glycosylation III sec MPoLII complex (YOL092W_GLNG_Golgi_N_linked_glycosylation_III_sec_MPoLII_complex)
   90 GDP-alpha-D-mannose + YOL092W_M8_GNG_G2 → 90 GDP + YOL092W_M8_GNG_G3  (Golgi)

9080. YOL092W M8 GLNG Golgi N linked glycosylation II sec Mnn1p Mnn2p Mnn5p complex (YOL092W_GLNG_Golgi_N_linked_glycosylation_II_sec_Mnn1p_Mnn2p_Mnn5p_complex)
   3 GDP-alpha-D-mannose + YOL092W_M8_GNG_G3 → 3 GDP + YOL092W_M8_GNG_G4  (Golgi)

9081. YOL092W_M8_GNG_G4 Mature (YOL092W_Mature)
   YOL092W_M8_GNG_G4 → YOL092W_M8_GNG_G4_mature  (Golgi)

9082. YOL096C folding into m (YOL096C_folding_m)
   YOL096C_peptide → YOL096C_folding  (mitochondrion)

9083. YOL096C Misfolding (YOL096C_misfold_m)
   YOL096C_folding → YOL096C_misfolding  (mitochondrion)

9084. YOL096C Misfolding (YOL096C_degradation_misfolding_m)
   YOL096C_misfolding → YOL096C_subunit  (mitochondrion)

9085. YOL103W_degradation_misfolding_c
   YOL103W_misfolding → YOL103W_subunit  (cytoplasm)

9086. r_YOL103W_subunit_degradation
   791 H2O + 791 ATP + YOL103W_subunit → 791 H+ + 791 phosphate + 25 L-glutamate + 16 L-methionine + 45 L-alanine + 23 L-glutamine + 791 ADP + 22 L-aspartate + 52 L-glycine + 20 L-arginine + 24 L-asparagine + 55 L-serine + 10 L-cysteine + 10 L-histidine + 57 L-isoleucine + 20 L-proline + 43 L-threonine + 9 L-tryptophan + 15 L-tyrosine + 52 L-leucine + 32 L-lysine + 42 L-phenylalanine + 38 L-valine  (cytoplasm)

9087. YOL103W M8 GLNG Golgi N linked glycosylation I sec Och1p complex (YOL103W_GLNG_Golgi_N_linked_glycosylation_I_sec_Och1p_complex)
   GDP-alpha-D-mannose + YOL103W_M8 → GDP + YOL103W_M8_GNG_G1  (Golgi)

9088. YOL103W M8 GLNG Golgi N linked glycosylation II sec MPOLI complex (YOL103W_GLNG_Golgi_N_linked_glycosylation_II_sec_MPOLI_complex)
   9 GDP-alpha-D-mannose + YOL103W_M8_GNG_G1 → 9 GDP + YOL103W_M8_GNG_G2  (Golgi)

9089. YOL103W M8 GLNG Golgi N linked glycosylation III sec MPoLII complex (YOL103W_GLNG_Golgi_N_linked_glycosylation_III_sec_MPoLII_complex)
   30 GDP-alpha-D-mannose + YOL103W_M8_GNG_G2 → 30 GDP + YOL103W_M8_GNG_G3  (Golgi)

9090. YOL103W M8 GLNG Golgi N linked glycosylation II sec Mnn1p Mnn2p Mnn5p complex (YOL103W_GLNG_Golgi_N_linked_glycosylation_II_sec_Mnn1p_Mnn2p_Mnn5p_complex)
   GDP-alpha-D-mannose + YOL103W_M8_GNG_G3 → GDP + YOL103W_M8_GNG_G4  (Golgi)

9091. YOL103W_M8_GNG_G4 Mature (YOL103W_Mature)
   YOL103W_M8_GNG_G4 → YOL103W_M8_GNG_G4_mature  (Golgi)

9092. YOL122C ERAD misfold sec Kar2p complex (YOL122C_misfold_ERAD_sec_Kar2p_complex)
   14 H2O + 14 ATP + YOL122C → 14 H+ + 14 phosphate + 14 ADP + YOL122C_misf  (endoplasmic reticulum)

9093. YOL122C_ERAD2B
   YOL122C_misf → YOL122C_misf_G1  (endoplasmic reticulum)

9094. YOL122C_ER no real function3 (YOL122C_ERAD3B)
   YOL122C_misf_G1 → YOL122C_misf_G2  (endoplasmic reticulum)

9095. YOL122C_ER no real function4 (YOL122C_ERAD4B)
   YOL122C_misf_G2 → YOL122C_misf_G3  (endoplasmic reticulum)

9096. YOL122C_GPImisfoldII (YOL122C_ERAD5B)
   YOL122C_misf_G3 → YOL122C_misf_G4  (endoplasmic reticulum)

9097. YOL122C_Survaliancecplx formation of misfoled protein_Yos9p_Hrd3p_Hrd1p_Usa1p_Der1p (YOL122C_ERADL_sec_Cue1p_Ubc6p_Ubc7p_Yos9p_Hrd1p_Hrd3p_Der1p_Usa1p_complex)
   YOL122C_misf_G4 → YOL122C_misf_G5  (endoplasmic reticulum)

9098. YOL122C_cycle_accumulation
   YOL122C_misf → YOL122C_misf2  (endoplasmic reticulum)

9099. YOL122C cycle accumulation sec acc kar2p complex (YOL122C_cycle_accumulation_sec_acc_Kar2p_complex)
   140 H2O + 140 ATP + YOL122C_misf2 → 140 H+ + 140 phosphate + 140 ADP + YOL122C_misfolding_acc  (endoplasmic reticulum)

9100. YOL122C ERAD sec Dsk2p Rad23p Uba1p complex (YOL122C_ERAD7C_sec_Dsk2p_Rad23p_Uba1p_complex)
   YOL122C_misf_G6 → YOL122C_misfolding  (cytoplasm)

9101. YOL122C_degradation_misfolding_c
   YOL122C_misfolding → YOL122C_subunit  (cytoplasm)

9102. r_YOL122C_subunit_degradation
   747 H2O + 747 ATP + YOL122C_subunit → 747 H+ + 747 phosphate + 30 L-glutamate + 16 L-methionine + 50 L-alanine + 15 L-glutamine + 747 ADP + 22 L-aspartate + 31 L-glycine + 21 L-arginine + 25 L-asparagine + 50 L-serine + 15 L-cysteine + 11 L-histidine + 55 L-isoleucine + 19 L-proline + 29 L-threonine + 6 L-tryptophan + 18 L-tyrosine + 55 L-leucine + 26 L-lysine + 28 L-phenylalanine + 54 L-valine  (cytoplasm)

9103. YOL122C_COPII_TransM_ERGL1B_sec_Sec12p_Sar1p_Sec23p_Sec24p_Bet1p_Bos1p_complex Pre budding complex forming for soluble proteins (YOL122C_COPII_TransM_ERGL1B_sec_Sec12p_Sar1p_Sec23p_Sec24p_Bet1p_Bos1p_complex)
   H2O + GTP + YOL122C → H+ + phosphate + GDP + YOL122C_COP_coated  (endoplasmic reticulum)

9104. YOL122C Mature (YOL122C_Mature)
   YOL122C → YOL122C_mature  (Golgi)

9105. YOL130W ERAD misfold sec Kar2p complex (YOL130W_misfold_ERAD_sec_Kar2p_complex)
   22 H2O + 22 ATP + YOL130W → 22 H+ + 22 phosphate + 22 ADP + YOL130W_misf  (endoplasmic reticulum)

9106. YOL130W_ERAD2B
   YOL130W_misf → YOL130W_misf_G1  (endoplasmic reticulum)

9107. YOL130W_ER no real function3 (YOL130W_ERAD3B)
   YOL130W_misf_G1 → YOL130W_misf_G2  (endoplasmic reticulum)

9108. YOL130W_ER no real function4 (YOL130W_ERAD4B)
   YOL130W_misf_G2 → YOL130W_misf_G3  (endoplasmic reticulum)

9109. YOL130W_GPImisfoldII (YOL130W_ERAD5B)
   YOL130W_misf_G3 → YOL130W_misf_G4  (endoplasmic reticulum)

9110. YOL130W_Survaliancecplx formation of misfoled protein_Yos9p_Hrd3p_Hrd1p_Usa1p_Der1p (YOL130W_ERADL_sec_Cue1p_Ubc6p_Ubc7p_Yos9p_Hrd1p_Hrd3p_Der1p_Usa1p_complex)
   YOL130W_misf_G4 → YOL130W_misf_G5  (endoplasmic reticulum)

9111. YOL130W_cycle_accumulation
   YOL130W_misf → YOL130W_misf2  (endoplasmic reticulum)

9112. YOL130W cycle accumulation sec acc kar2p complex (YOL130W_cycle_accumulation_sec_acc_Kar2p_complex)
   220 H2O + 220 ATP + YOL130W_misf2 → 220 H+ + 220 phosphate + 220 ADP + YOL130W_misfolding_acc  (endoplasmic reticulum)

9113. YOL130W ERAD sec Dsk2p Rad23p Uba1p complex (YOL130W_ERAD7C_sec_Dsk2p_Rad23p_Uba1p_complex)
   YOL130W_misf_G6 → YOL130W_misfolding  (cytoplasm)

9114. YOL130W_degradation_misfolding_c
   YOL130W_misfolding → YOL130W_subunit  (cytoplasm)

9115. r_YOL130W_subunit_degradation
   1116 H2O + 1116 ATP + YOL130W_subunit → 1116 H+ + 1116 phosphate + 56 L-glutamate + 23 L-methionine + 56 L-alanine + 33 L-glutamine + 1116 ADP + 50 L-aspartate + 37 L-glycine + 46 L-arginine + 47 L-asparagine + 110 L-serine + 11 L-cysteine + 25 L-histidine + 43 L-isoleucine + 46 L-proline + 53 L-threonine + 7 L-tryptophan + 24 L-tyrosine + 60 L-leucine + 50 L-lysine + 34 L-phenylalanine + 49 L-valine  (cytoplasm)

9116. YOL130W_COPII_TransM_ERGL1B_sec_Sec12p_Sar1p_Sec23p_Sec24p_Bet1p_Bos1p_complex Pre budding complex forming for soluble proteins (YOL130W_COPII_TransM_ERGL1B_sec_Sec12p_Sar1p_Sec23p_Sec24p_Bet1p_Bos1p_complex)
   H2O + GTP + YOL130W → H+ + phosphate + GDP + YOL130W_COP_coated  (endoplasmic reticulum)

9117. YOL130W Mature (YOL130W_Mature)
   YOL130W → YOL130W_mature  (Golgi)

9118. YOL140W folding into m (YOL140W_folding_m)
   YOL140W_peptide → YOL140W_folding  (mitochondrion)

9119. YOL140W Misfolding (YOL140W_misfold_m)
   YOL140W_folding → YOL140W_misfolding  (mitochondrion)

9120. YOL140W Misfolding (YOL140W_degradation_misfolding_m)
   YOL140W_misfolding → YOL140W_subunit  (mitochondrion)

9121. YOL143C folding into n (YOL143C_folding_n)
   YOL143C_peptide → YOL143C_folding  (nucleus)

9122. YOL143C Misfolding (YOL143C_misfold_n)
   YOL143C_folding → YOL143C_misfolding  (nucleus)

9123. YOL143C Misfolding (YOL143C_degradation_misfolding_n)
   YOL143C_misfolding → YOL143C_subunit  (nucleus)

9124. YOL152W ERAD misfold sec Kar2p complex (YOL152W_misfold_ERAD_sec_Kar2p_complex)
   16 H2O + 16 ATP + YOL152W → 16 H+ + 16 phosphate + 16 ADP + YOL152W_misf  (endoplasmic reticulum)

9125. YOL152W_ERAD2B
   YOL152W_misf → YOL152W_misf_G1  (endoplasmic reticulum)

9126. YOL152W_ER no real function3 (YOL152W_ERAD3B)
   YOL152W_misf_G1 → YOL152W_misf_G2  (endoplasmic reticulum)

9127. YOL152W_ER no real function4 (YOL152W_ERAD4B)
   YOL152W_misf_G2 → YOL152W_misf_G3  (endoplasmic reticulum)

9128. YOL152W_GPImisfoldII (YOL152W_ERAD5B)
   YOL152W_misf_G3 → YOL152W_misf_G4  (endoplasmic reticulum)

9129. YOL152W_Survaliancecplx formation of misfoled protein_Yos9p_Hrd3p_Hrd1p_Usa1p_Der1p (YOL152W_ERADL_sec_Cue1p_Ubc6p_Ubc7p_Yos9p_Hrd1p_Hrd3p_Der1p_Usa1p_complex)
   YOL152W_misf_G4 → YOL152W_misf_G5  (endoplasmic reticulum)

9130. YOL152W_cycle_accumulation
   YOL152W_misf → YOL152W_misf2  (endoplasmic reticulum)

9131. YOL152W cycle accumulation sec acc kar2p complex (YOL152W_cycle_accumulation_sec_acc_Kar2p_complex)
   160 H2O + 160 ATP + YOL152W_misf2 → 160 H+ + 160 phosphate + 160 ADP + YOL152W_misfolding_acc  (endoplasmic reticulum)

9132. YOL152W ERAD sec Dsk2p Rad23p Uba1p complex (YOL152W_ERAD7C_sec_Dsk2p_Rad23p_Uba1p_complex)
   YOL152W_misf_G6 → YOL152W_misfolding  (cytoplasm)

9133. YOL152W_degradation_misfolding_c
   YOL152W_misfolding → YOL152W_subunit  (cytoplasm)

9134. r_YOL152W_subunit_degradation
   806 H2O + 806 ATP + YOL152W_subunit → 806 H+ + 806 phosphate + 27 L-glutamate + 14 L-methionine + 29 L-alanine + 18 L-glutamine + 806 ADP + 25 L-aspartate + 38 L-glycine + 30 L-arginine + 23 L-asparagine + 54 L-serine + 13 L-cysteine + 16 L-histidine + 56 L-isoleucine + 29 L-proline + 28 L-threonine + 11 L-tryptophan + 34 L-tyrosine + 59 L-leucine + 33 L-lysine + 40 L-phenylalanine + 44 L-valine  (cytoplasm)

9135. YOL152W_COPII_TransM_ERGL1B_sec_Sec12p_Sar1p_Sec23p_Sec24p_Bet1p_Bos1p_complex Pre budding complex forming for soluble proteins (YOL152W_COPII_TransM_ERGL1B_sec_Sec12p_Sar1p_Sec23p_Sec24p_Bet1p_Bos1p_complex)
   H2O + GTP + YOL152W → H+ + phosphate + GDP + YOL152W_COP_coated  (endoplasmic reticulum)

9136. YOL152W Mature (YOL152W_Mature)
   YOL152W → YOL152W_mature  (Golgi)

9137. YOL156W_degradation_misfolding_c
   YOL156W_misfolding → YOL156W_subunit  (cytoplasm)

9138. r_YOL156W_subunit_degradation
   737 H2O + 737 ATP + YOL156W_subunit → 737 H+ + 737 phosphate + 19 L-glutamate + 19 L-methionine + 38 L-alanine + 15 L-glutamine + 737 ADP + 19 L-aspartate + 54 L-glycine + 20 L-arginine + 24 L-asparagine + 47 L-serine + 10 L-cysteine + 5 L-histidine + 46 L-isoleucine + 18 L-proline + 40 L-threonine + 13 L-tryptophan + 25 L-tyrosine + 45 L-leucine + 25 L-lysine + 42 L-phenylalanine + 44 L-valine  (cytoplasm)

9139. YOL156W M8 GLNG Golgi N linked glycosylation I sec Och1p complex (YOL156W_GLNG_Golgi_N_linked_glycosylation_I_sec_Och1p_complex)
   2 GDP-alpha-D-mannose + YOL156W_M8 → 2 GDP + YOL156W_M8_GNG_G1  (Golgi)

9140. YOL156W M8 GLNG Golgi N linked glycosylation II sec MPOLI complex (YOL156W_GLNG_Golgi_N_linked_glycosylation_II_sec_MPOLI_complex)
   18 GDP-alpha-D-mannose + YOL156W_M8_GNG_G1 → 18 GDP + YOL156W_M8_GNG_G2  (Golgi)

9141. YOL156W M8 GLNG Golgi N linked glycosylation III sec MPoLII complex (YOL156W_GLNG_Golgi_N_linked_glycosylation_III_sec_MPoLII_complex)
   60 GDP-alpha-D-mannose + YOL156W_M8_GNG_G2 → 60 GDP + YOL156W_M8_GNG_G3  (Golgi)

9142. YOL156W M8 GLNG Golgi N linked glycosylation II sec Mnn1p Mnn2p Mnn5p complex (YOL156W_GLNG_Golgi_N_linked_glycosylation_II_sec_Mnn1p_Mnn2p_Mnn5p_complex)
   2 GDP-alpha-D-mannose + YOL156W_M8_GNG_G3 → 2 GDP + YOL156W_M8_GNG_G4  (Golgi)

9143. YOL156W_M8_GNG_G4 Mature (YOL156W_Mature)
   YOL156W_M8_GNG_G4 → YOL156W_M8_GNG_G4_mature  (Golgi)

9144. YOR002W ERAD misfold sec Kar2p complex (YOR002W_misfold_ERAD_sec_Kar2p_complex)
   14 H2O + 14 ATP + YOR002W → 14 H+ + 14 phosphate + 14 ADP + YOR002W_misf  (endoplasmic reticulum)

9145. YOR002W_ERAD2B
   YOR002W_misf → YOR002W_misf_G1  (endoplasmic reticulum)

9146. YOR002W_ER no real function3 (YOR002W_ERAD3B)
   YOR002W_misf_G1 → YOR002W_misf_G2  (endoplasmic reticulum)

9147. YOR002W_ER no real function4 (YOR002W_ERAD4B)
   YOR002W_misf_G2 → YOR002W_misf_G3  (endoplasmic reticulum)

9148. YOR002W_GPImisfoldII (YOR002W_ERAD5B)
   YOR002W_misf_G3 → YOR002W_misf_G4  (endoplasmic reticulum)

9149. YOR002W sec Cue1p Ubc6p Ubc7p Hrd1p Hrd3p Der1p complex (YOR002W_ERADM_sec_Cue1p_Ubc6p_Ubc7p_Hrd1p_Hrd3p_Der1p_complex)
   YOR002W_misf_G4 → YOR002W_misf_G5  (endoplasmic reticulum)

9150. YOR002W_ERADM2_sec_Cue1p_Ubc6p_Ubc7p_Doa10p_complex
   YOR002W_misf_G4 → YOR002W_misf_G5  (endoplasmic reticulum)

9151. YOR002W_cycle_accumulation
   YOR002W_misf → YOR002W_misf2  (endoplasmic reticulum)

9152. YOR002W cycle accumulation sec acc kar2p complex (YOR002W_cycle_accumulation_sec_acc_Kar2p_complex)
   140 H2O + 140 ATP + YOR002W_misf2 → 140 H+ + 140 phosphate + 140 ADP + YOR002W_misfolding_acc  (endoplasmic reticulum)

9153. YOR002W ERAD sec Dsk2p Rad23p Uba1p complex (YOR002W_ERAD7C_sec_Dsk2p_Rad23p_Uba1p_complex)
   YOR002W_misf_G6 → YOR002W_misfolding  (cytoplasm)

9154. YOR002W_degradation_misfolding_c
   YOR002W_misfolding → YOR002W_subunit  (cytoplasm)

9155. r_YOR002W_subunit_degradation
   707 H2O + 707 ATP + YOR002W_subunit → 707 H+ + 707 phosphate + 11 L-glutamate + 14 L-methionine + 35 L-alanine + 16 L-glutamine + 707 ADP + 15 L-aspartate + 28 L-glycine + 17 L-arginine + 20 L-asparagine + 44 L-serine + 9 L-cysteine + 12 L-histidine + 45 L-isoleucine + 34 L-proline + 22 L-threonine + 16 L-tryptophan + 35 L-tyrosine + 73 L-leucine + 24 L-lysine + 49 L-phenylalanine + 26 L-valine  (cytoplasm)

9156. YOR002W_COPII_TransM_ERGL1B_sec_Sec12p_Sar1p_Sec23p_Sec24p_Bet1p_Bos1p_complex Pre budding complex forming for soluble proteins (YOR002W_COPII_TransM_ERGL1B_sec_Sec12p_Sar1p_Sec23p_Sec24p_Bet1p_Bos1p_complex)
   H2O + GTP + YOR002W → H+ + phosphate + GDP + YOR002W_COP_coated  (endoplasmic reticulum)

9157. YOR002W Mature (YOR002W_Mature)
   YOR002W → YOR002W_mature  (Golgi)

9158. YOR011W ERAD misfold sec Kar2p complex (YOR011W_misfold_ERAD_sec_Kar2p_complex)
   35 H2O + 35 ATP + YOR011W → 35 H+ + 35 phosphate + 35 ADP + YOR011W_misf  (endoplasmic reticulum)

9159. YOR011W_ERAD2B
   YOR011W_misf → YOR011W_misf_G1  (endoplasmic reticulum)

9160. YOR011W_ER no real function3 (YOR011W_ERAD3B)
   YOR011W_misf_G1 → YOR011W_misf_G2  (endoplasmic reticulum)

9161. YOR011W_ER no real function4 (YOR011W_ERAD4B)
   YOR011W_misf_G2 → YOR011W_misf_G3  (endoplasmic reticulum)

9162. YOR011W_GPImisfoldII (YOR011W_ERAD5B)
   YOR011W_misf_G3 → YOR011W_misf_G4  (endoplasmic reticulum)

9163. YOR011W_Survaliancecplx formation of misfoled protein_Yos9p_Hrd3p_Hrd1p_Usa1p_Der1p (YOR011W_ERADL_sec_Cue1p_Ubc6p_Ubc7p_Yos9p_Hrd1p_Hrd3p_Der1p_Usa1p_complex)
   YOR011W_misf_G4 → YOR011W_misf_G5  (endoplasmic reticulum)

9164. YOR011W_cycle_accumulation
   YOR011W_misf → YOR011W_misf2  (endoplasmic reticulum)

9165. YOR011W cycle accumulation sec acc kar2p complex (YOR011W_cycle_accumulation_sec_acc_Kar2p_complex)
   350 H2O + 350 ATP + YOR011W_misf2 → 350 H+ + 350 phosphate + 350 ADP + YOR011W_misfolding_acc  (endoplasmic reticulum)

9166. YOR011W ERAD sec Dsk2p Rad23p Uba1p complex (YOR011W_ERAD7C_sec_Dsk2p_Rad23p_Uba1p_complex)
   YOR011W_misf_G6 → YOR011W_misfolding  (cytoplasm)

9167. YOR011W_degradation_misfolding_c
   YOR011W_misfolding → YOR011W_subunit  (cytoplasm)

9168. r_YOR011W_subunit_degradation
   1812 H2O + 1812 ATP + YOR011W_subunit → 1812 H+ + 1812 phosphate + 59 L-glutamate + 28 L-methionine + 89 L-alanine + 53 L-glutamine + 1812 ADP + 70 L-aspartate + 77 L-glycine + 43 L-arginine + 70 L-asparagine + 125 L-serine + 26 L-cysteine + 26 L-histidine + 94 L-isoleucine + 48 L-proline + 86 L-threonine + 21 L-tryptophan + 67 L-tyrosine + 145 L-leucine + 83 L-lysine + 103 L-phenylalanine + 82 L-valine  (cytoplasm)

9169. YOR011W_COPII_TransM_ERGL1B_sec_Sec12p_Sar1p_Sec23p_Sec24p_Bet1p_Bos1p_complex Pre budding complex forming for soluble proteins (YOR011W_COPII_TransM_ERGL1B_sec_Sec12p_Sar1p_Sec23p_Sec24p_Bet1p_Bos1p_complex)
   H2O + GTP + YOR011W → H+ + phosphate + GDP + YOR011W_COP_coated  (endoplasmic reticulum)

9170. YOR011W Mature (YOR011W_Mature)
   YOR011W → YOR011W_mature  (Golgi)

9171. YOR040W folding into m (YOR040W_folding_m)
   YOR040W_peptide → YOR040W_folding  (mitochondrion)

9172. YOR040W Misfolding (YOR040W_misfold_m)
   YOR040W_folding → YOR040W_misfolding  (mitochondrion)

9173. YOR040W Misfolding (YOR040W_degradation_misfolding_m)
   YOR040W_misfolding → YOR040W_subunit  (mitochondrion)

9174. YOR065W folding into m (YOR065W_folding_m)
   YOR065W_peptide → YOR065W_folding  (mitochondrion)

9175. YOR065W Misfolding (YOR065W_misfold_m)
   YOR065W_folding → YOR065W_misfolding  (mitochondrion)

9176. YOR065W Misfolding (YOR065W_degradation_misfolding_m)
   YOR065W_misfolding → YOR065W_subunit  (mitochondrion)

9177. YOR067C ERAD misfold sec Kar2p complex (YOR067C_misfold_ERAD_sec_Kar2p_complex)
   14 H2O + 14 ATP + YOR067C → 14 H+ + 14 phosphate + 14 ADP + YOR067C_misf  (endoplasmic reticulum)

9178. YOR067C_ERAD2B
   YOR067C_misf → YOR067C_misf_G1  (endoplasmic reticulum)

9179. YOR067C_ER no real function3 (YOR067C_ERAD3B)
   YOR067C_misf_G1 → YOR067C_misf_G2  (endoplasmic reticulum)

9180. YOR067C_ER no real function4 (YOR067C_ERAD4B)
   YOR067C_misf_G2 → YOR067C_misf_G3  (endoplasmic reticulum)

9181. YOR067C_GPImisfoldII (YOR067C_ERAD5B)
   YOR067C_misf_G3 → YOR067C_misf_G4  (endoplasmic reticulum)

9182. YOR067C sec Cue1p Ubc6p Ubc7p Hrd1p Hrd3p Der1p complex (YOR067C_ERADM_sec_Cue1p_Ubc6p_Ubc7p_Hrd1p_Hrd3p_Der1p_complex)
   YOR067C_misf_G4 → YOR067C_misf_G5  (endoplasmic reticulum)

9183. YOR067C_ERADM2_sec_Cue1p_Ubc6p_Ubc7p_Doa10p_complex
   YOR067C_misf_G4 → YOR067C_misf_G5  (endoplasmic reticulum)

9184. YOR067C_cycle_accumulation
   YOR067C_misf → YOR067C_misf2  (endoplasmic reticulum)

9185. YOR067C cycle accumulation sec acc kar2p complex (YOR067C_cycle_accumulation_sec_acc_Kar2p_complex)
   140 H2O + 140 ATP + YOR067C_misf2 → 140 H+ + 140 phosphate + 140 ADP + YOR067C_misfolding_acc  (endoplasmic reticulum)

9186. YOR067C ERAD sec Dsk2p Rad23p Uba1p complex (YOR067C_ERAD7C_sec_Dsk2p_Rad23p_Uba1p_complex)
   YOR067C_misf_G6 → YOR067C_misfolding  (cytoplasm)

9187. YOR067C_degradation_misfolding_c
   YOR067C_misfolding → YOR067C_subunit  (cytoplasm)

9188. r_YOR067C_subunit_degradation
   750 H2O + 750 ATP + YOR067C_subunit → 750 H+ + 750 phosphate + 16 L-glutamate + 9 L-methionine + 32 L-alanine + 17 L-glutamine + 750 ADP + 19 L-aspartate + 21 L-glycine + 21 L-arginine + 19 L-asparagine + 37 L-serine + 8 L-cysteine + 10 L-histidine + 48 L-isoleucine + 26 L-proline + 31 L-threonine + 15 L-tryptophan + 29 L-tyrosine + 81 L-leucine + 38 L-lysine + 60 L-phenylalanine + 41 L-valine  (cytoplasm)

9189. YOR067C_COPII_TransM_ERGL1B_sec_Sec12p_Sar1p_Sec23p_Sec24p_Bet1p_Bos1p_complex Pre budding complex forming for soluble proteins (YOR067C_COPII_TransM_ERGL1B_sec_Sec12p_Sar1p_Sec23p_Sec24p_Bet1p_Bos1p_complex)
   H2O + GTP + YOR067C → H+ + phosphate + GDP + YOR067C_COP_coated  (endoplasmic reticulum)

9190. YOR067C Mature (YOR067C_Mature)
   YOR067C → YOR067C_mature  (Golgi)

9191. YOR071C ERAD misfold sec Kar2p complex (YOR071C_misfold_ERAD_sec_Kar2p_complex)
   15 H2O + 15 ATP + YOR071C → 15 H+ + 15 phosphate + 15 ADP + YOR071C_misf  (endoplasmic reticulum)

9192. YOR071C_ERAD2B
   YOR071C_misf → YOR071C_misf_G1  (endoplasmic reticulum)

9193. YOR071C_ER no real function3 (YOR071C_ERAD3B)
   YOR071C_misf_G1 → YOR071C_misf_G2  (endoplasmic reticulum)

9194. YOR071C_ER no real function4 (YOR071C_ERAD4B)
   YOR071C_misf_G2 → YOR071C_misf_G3  (endoplasmic reticulum)

9195. YOR071C_GPImisfoldII (YOR071C_ERAD5B)
   YOR071C_misf_G3 → YOR071C_misf_G4  (endoplasmic reticulum)

9196. YOR071C_Survaliancecplx formation of misfoled protein_Yos9p_Hrd3p_Hrd1p_Usa1p_Der1p (YOR071C_ERADL_sec_Cue1p_Ubc6p_Ubc7p_Yos9p_Hrd1p_Hrd3p_Der1p_Usa1p_complex)
   YOR071C_misf_G4 → YOR071C_misf_G5  (endoplasmic reticulum)

9197. YOR071C_cycle_accumulation
   YOR071C_misf → YOR071C_misf2  (endoplasmic reticulum)

9198. YOR071C cycle accumulation sec acc kar2p complex (YOR071C_cycle_accumulation_sec_acc_Kar2p_complex)
   150 H2O + 150 ATP + YOR071C_misf2 → 150 H+ + 150 phosphate + 150 ADP + YOR071C_misfolding_acc  (endoplasmic reticulum)

9199. YOR071C ERAD sec Dsk2p Rad23p Uba1p complex (YOR071C_ERAD7C_sec_Dsk2p_Rad23p_Uba1p_complex)
   YOR071C_misf_G6 → YOR071C_misfolding  (cytoplasm)

9200. YOR071C_degradation_misfolding_c
   YOR071C_misfolding → YOR071C_subunit  (cytoplasm)

9201. r_YOR071C_subunit_degradation
   777 H2O + 777 ATP + YOR071C_subunit → 777 H+ + 777 phosphate + 19 L-glutamate + 22 L-methionine + 41 L-alanine + 11 L-glutamine + 777 ADP + 19 L-aspartate + 45 L-glycine + 15 L-arginine + 29 L-asparagine + 61 L-serine + 15 L-cysteine + 11 L-histidine + 46 L-isoleucine + 21 L-proline + 40 L-threonine + 20 L-tryptophan + 32 L-tyrosine + 45 L-leucine + 25 L-lysine + 46 L-phenylalanine + 36 L-valine  (cytoplasm)

9202. YOR071C_COPII_TransM_ERGL1B_sec_Sec12p_Sar1p_Sec23p_Sec24p_Bet1p_Bos1p_complex Pre budding complex forming for soluble proteins (YOR071C_COPII_TransM_ERGL1B_sec_Sec12p_Sar1p_Sec23p_Sec24p_Bet1p_Bos1p_complex)
   H2O + GTP + YOR071C → H+ + phosphate + GDP + YOR071C_COP_coated  (endoplasmic reticulum)

9203. YOR071C Mature (YOR071C_Mature)
   YOR071C → YOR071C_mature  (Golgi)

9204. YOR074C folding into n (YOR074C_folding_n)
   YOR074C_peptide → YOR074C_folding  (nucleus)

9205. YOR074C Misfolding (YOR074C_misfold_n)
   YOR074C_folding → YOR074C_misfolding  (nucleus)

9206. YOR074C Misfolding (YOR074C_degradation_misfolding_n)
   YOR074C_misfolding → YOR074C_subunit  (nucleus)

9207. YOR081C_degradation_misfolding_c
   YOR081C_misfolding → YOR081C_subunit  (cytoplasm)

9208. r_YOR081C_subunit_degradation
   973 H2O + 973 ATP + YOR081C_subunit → 973 H+ + 973 phosphate + 30 L-glutamate + 23 L-methionine + 34 L-alanine + 34 L-glutamine + 973 ADP + 33 L-aspartate + 30 L-glycine + 29 L-arginine + 57 L-asparagine + 86 L-serine + 7 L-cysteine + 21 L-histidine + 51 L-isoleucine + 39 L-proline + 48 L-threonine + 8 L-tryptophan + 19 L-tyrosine + 85 L-leucine + 48 L-lysine + 42 L-phenylalanine + 26 L-valine  (cytoplasm)

9209. YOR081C M8 GLNG Golgi N linked glycosylation I sec Och1p complex (YOR081C_GLNG_Golgi_N_linked_glycosylation_I_sec_Och1p_complex)
   10 GDP-alpha-D-mannose + YOR081C_M8 → 10 GDP + YOR081C_M8_GNG_G1  (Golgi)

9210. YOR081C M8 GLNG Golgi N linked glycosylation II sec MPOLI complex (YOR081C_GLNG_Golgi_N_linked_glycosylation_II_sec_MPOLI_complex)
   90 GDP-alpha-D-mannose + YOR081C_M8_GNG_G1 → 90 GDP + YOR081C_M8_GNG_G2  (Golgi)

9211. YOR081C M8 GLNG Golgi N linked glycosylation III sec MPoLII complex (YOR081C_GLNG_Golgi_N_linked_glycosylation_III_sec_MPoLII_complex)
   300 GDP-alpha-D-mannose + YOR081C_M8_GNG_G2 → 300 GDP + YOR081C_M8_GNG_G3  (Golgi)

9212. YOR081C M8 GLNG Golgi N linked glycosylation II sec Mnn1p Mnn2p Mnn5p complex (YOR081C_GLNG_Golgi_N_linked_glycosylation_II_sec_Mnn1p_Mnn2p_Mnn5p_complex)
   10 GDP-alpha-D-mannose + YOR081C_M8_GNG_G3 → 10 GDP + YOR081C_M8_GNG_G4  (Golgi)

9213. YOR081C_M8_GNG_G4 Mature (YOR081C_Mature)
   YOR081C_M8_GNG_G4 → YOR081C_M8_GNG_G4_mature  (Golgi)

9214. YOR095C folding into n (YOR095C_folding_n)
   YOR095C_peptide → YOR095C_folding  (nucleus)

9215. YOR095C Misfolding (YOR095C_misfold_n)
   YOR095C_folding → YOR095C_misfolding  (nucleus)

9216. YOR095C Misfolding (YOR095C_degradation_misfolding_n)
   YOR095C_misfolding → YOR095C_subunit  (nucleus)

9217. YOR099W_degradation_misfolding_c
   YOR099W_misfolding → YOR099W_subunit  (cytoplasm)

9218. r_YOR099W_subunit_degradation
   483 H2O + 483 ATP + YOR099W_subunit → 483 H+ + 483 phosphate + 25 L-glutamate + 7 L-methionine + 22 L-alanine + 4 L-glutamine + 483 ADP + 28 L-aspartate + 19 L-glycine + 17 L-arginine + 14 L-asparagine + 30 L-serine + 7 L-cysteine + 15 L-histidine + 20 L-isoleucine + 17 L-proline + 17 L-threonine + 11 L-tryptophan + 26 L-tyrosine + 21 L-leucine + 26 L-lysine + 28 L-phenylalanine + 19 L-valine  (cytoplasm)

9219. YOR099W M8 GLNG Golgi N linked glycosylation I sec Och1p complex (YOR099W_GLNG_Golgi_N_linked_glycosylation_I_sec_Och1p_complex)
   GDP-alpha-D-mannose + YOR099W_M8 → GDP + YOR099W_M8_GNG_G1  (Golgi)

9220. YOR099W M8 GLNG Golgi N linked glycosylation II sec MPOLI complex (YOR099W_GLNG_Golgi_N_linked_glycosylation_II_sec_MPOLI_complex)
   9 GDP-alpha-D-mannose + YOR099W_M8_GNG_G1 → 9 GDP + YOR099W_M8_GNG_G2  (Golgi)

9221. YOR099W M8 GLNG Golgi N linked glycosylation III sec MPoLII complex (YOR099W_GLNG_Golgi_N_linked_glycosylation_III_sec_MPoLII_complex)
   30 GDP-alpha-D-mannose + YOR099W_M8_GNG_G2 → 30 GDP + YOR099W_M8_GNG_G3  (Golgi)

9222. YOR099W M8 GLNG Golgi N linked glycosylation II sec Mnn1p Mnn2p Mnn5p complex (YOR099W_GLNG_Golgi_N_linked_glycosylation_II_sec_Mnn1p_Mnn2p_Mnn5p_complex)
   GDP-alpha-D-mannose + YOR099W_M8_GNG_G3 → GDP + YOR099W_M8_GNG_G4  (Golgi)

9223. YOR099W_M8_GNG_G4 Mature (YOR099W_Mature)
   YOR099W_M8_GNG_G4 → YOR099W_M8_GNG_G4_mature  (Golgi)

9224. YOR100C folding into m (YOR100C_folding_m)
   YOR100C_peptide → YOR100C_folding  (mitochondrion)

9225. YOR100C Misfolding (YOR100C_misfold_m)
   YOR100C_folding → YOR100C_misfolding  (mitochondrion)

9226. YOR100C Misfolding (YOR100C_degradation_misfolding_m)
   YOR100C_misfolding → YOR100C_subunit  (mitochondrion)

9227. YOR108W folding into m (YOR108W_folding_m)
   YOR108W_peptide → YOR108W_folding  (mitochondrion)

9228. YOR108W Misfolding (YOR108W_misfold_m)
   YOR108W_folding → YOR108W_misfolding  (mitochondrion)

9229. YOR108W Misfolding (YOR108W_degradation_misfolding_m)
   YOR108W_misfolding → YOR108W_subunit  (mitochondrion)

9230. YOR125C folding into m (YOR125C_folding_m)
   YOR125C_peptide → YOR125C_folding  (mitochondrion)

9231. YOR125C Misfolding (YOR125C_misfold_m)
   YOR125C_folding → YOR125C_misfolding  (mitochondrion)

9232. YOR125C Misfolding (YOR125C_degradation_misfolding_m)
   YOR125C_misfolding → YOR125C_subunit  (mitochondrion)

9233. YOR130C folding into m (YOR130C_folding_m)
   YOR130C_peptide → YOR130C_folding  (mitochondrion)

9234. YOR130C Misfolding (YOR130C_misfold_m)
   YOR130C_folding → YOR130C_misfolding  (mitochondrion)

9235. YOR130C Misfolding (YOR130C_degradation_misfolding_m)
   YOR130C_misfolding → YOR130C_subunit  (mitochondrion)

9236. YOR136W folding into m (YOR136W_folding_m)
   YOR136W_peptide → YOR136W_folding  (mitochondrion)

9237. YOR136W Misfolding (YOR136W_misfold_m)
   YOR136W_folding → YOR136W_misfolding  (mitochondrion)

9238. YOR136W Misfolding (YOR136W_degradation_misfolding_m)
   YOR136W_misfolding → YOR136W_subunit  (mitochondrion)

9239. YOR142W folding into m (YOR142W_folding_m)
   YOR142W_peptide → YOR142W_folding  (mitochondrion)

9240. YOR142W Misfolding (YOR142W_misfold_m)
   YOR142W_folding → YOR142W_misfolding  (mitochondrion)

9241. YOR142W Misfolding (YOR142W_degradation_misfolding_m)
   YOR142W_misfolding → YOR142W_subunit  (mitochondrion)

9242. YOR149C_GPI_the luminal part of the protein is attached to a GPI anchor via a phosphoethanolaminethe luminal part of the protein is attached to a GPI anchor via a phosphoethanolamine_GPIR_complex (YOR149C_GPIRI_sec_GPIR_complex)
   6-O-2-O-((2-aminoethyl)phosphoryl)-alpha-D-mannosyl-(1-2)-{alpha-D-mannosyl-2-O-((2-aminoethyl)phosphoryl)-(1-2)-alpha-D-mannosyl-(1-6)-2-O-((2-aminoethyl)phosphoryl)-alpha-D-mannosyl-(1-4)-alpha-D-glucosaminyl}-O-acyl-1-phosphatidyl-1D-myo-inositol + YOR149C → H2O + YOR149C_GPI_G1  (endoplasmic reticulum)

9243. YOR149C_GPI_removal of the unsaturated acyl chain at the sn-2 position of diacylglycerol to form lyso-GPI_Per1p (YOR149C_GPIRIII_sec_Per1p_complex)
   H2O + YOR149C_GPI_G2 → oleate + YOR149C_GPI_G3  (endoplasmic reticulum)

9244. YOR149C_GPI_C26 saturated acyl chain is transferred to the sn-2 position_Gup1p (YOR149C_GPIRIV_sec_Gup1p_complex)
   hexacosanoyl-CoA + YOR149C_GPI_G3 → H+ + CoA + YOR149C_GPI_G4  (endoplasmic reticulum)

9245. YOR149C_degradation_misfolding_c
   YOR149C_misfolding → YOR149C_subunit  (cytoplasm)

9246. r_YOR149C_subunit_degradation
   643 H2O + 643 ATP + YOR149C_subunit → 643 H+ + 643 phosphate + 16 L-glutamate + 13 L-methionine + 12 L-alanine + 16 L-glutamine + 643 ADP + 16 L-aspartate + 22 L-glycine + 15 L-arginine + 30 L-asparagine + 36 L-serine + 5 L-cysteine + 16 L-histidine + 41 L-isoleucine + 24 L-proline + 34 L-threonine + 9 L-tryptophan + 20 L-tyrosine + 77 L-leucine + 26 L-lysine + 39 L-phenylalanine + 29 L-valine  (cytoplasm)

9247. YOR149C GPI G6 M8 GLNG Golgi N linked glycosylation I sec Och1p complex (YOR149C_GLNG_Golgi_N_linked_glycosylation_I_sec_Och1p_complex)
   2 GDP-alpha-D-mannose + YOR149C_GPI_G6_M8 → 2 GDP + YOR149C_GPI_G6_M8_GNG_G1  (Golgi)

9248. YOR149C GPI G6 M8 GLNG Golgi N linked glycosylation II sec MPOLI complex (YOR149C_GLNG_Golgi_N_linked_glycosylation_II_sec_MPOLI_complex)
   18 GDP-alpha-D-mannose + YOR149C_GPI_G6_M8_GNG_G1 → 18 GDP + YOR149C_GPI_G6_M8_GNG_G2  (Golgi)

9249. YOR149C GPI G6 M8 GLNG Golgi N linked glycosylation III sec MPoLII complex (YOR149C_GLNG_Golgi_N_linked_glycosylation_III_sec_MPoLII_complex)
   60 GDP-alpha-D-mannose + YOR149C_GPI_G6_M8_GNG_G2 → 60 GDP + YOR149C_GPI_G6_M8_GNG_G3  (Golgi)